Pathway: Vitamin B6 metabolism - Streptomyces sp. JL2001
KEGG pathway stjl00750
Organism: Streptomyces sp. JL2001 (Prokaryotes > Bacteria > Actinomycetota > Streptomyces)
Derived from the reference map by orthology, which does not show that the pathway is active here.
Only part of this genome's gene assignments is listed here.
Class: Metabolism > Metabolism of cofactors and vitamins

Reactions:
- 2-Oxo-3-hydroxy-4-phosphobutanoate <=> O-Phospho-4-hydroxy-L-threonine. O-Phospho-4-hydroxy-L-threonine + 2-Oxoglutarate <=> 2-Oxo-3-hydroxy-4-phosphobutanoate + L-Glutamate (R05085, EC 2.6.1.52). Catalysed by phosphoserine aminotransferase: serC (ACE1OA_15330).
- O-Phospho-4-hydroxy-L-threonine => 2-Amino-3-oxo-4-phosphonooxybutyrate. O-Phospho-4-hydroxy-L-threonine + NAD+ <=> 2-Amino-3-oxo-4-phosphonooxybutyrate + NADH + H+ (R05681, EC 1.1.1.262). Catalysed by 4-hydroxythreonine-4-phosphate dehydrogenase: pdxA (ACE1OA_08995).
- 2-Amino-3-oxo-4-phosphonooxybutyrate => 3-Amino-2-oxopropyl phosphate. 2-Amino-3-oxo-4-phosphonooxybutyrate <=> 3-Amino-2-oxopropyl phosphate + CO2 (R07406, EC 1.1.1.262). Catalysed by 4-hydroxythreonine-4-phosphate dehydrogenase: pdxA.
- D-Ribose 5-phosphate + D-Glyceraldehyde 3-phosphate + L-Glutamine => Pyridoxal phosphate. D-Ribose 5-phosphate + D-Glyceraldehyde 3-phosphate + L-Glutamine <=> Pyridoxal phosphate + L-Glutamate + 3 H2O + Orthophosphate (R10089, EC 4.3.3.6). Catalysed by pyridoxal 5'-phosphate synthase pdxS subunit: pdxS (ACE1OA_28745); pyridoxal 5'-phosphate synthase pdxT subunit: pdxT (ACE1OA_28750).
- O-Phospho-4-hydroxy-L-threonine => 4-Hydroxy-L-threonine. O-Phospho-4-hydroxy-L-threonine + H2O <=> 4-Hydroxy-L-threonine + Orthophosphate (R05086, EC 4.2.3.1). Catalysed by threonine synthase: ACE1OA_12615.

Modules complete in this genome:
- Pyridoxal phosphate biosynthesis, R5P + glyceraldehyde-3P + glutamine => pyridoxal-P (M00916)
